A KEGG organism pathway
Organism: Paenibacillus sp. lzh-N1 (Prokaryotes > Bacteria > Bacilli > Paenibacillus)
Projected from a reference pathway through KEGG orthologs, so not all of it need apply to this organism.
Only part of this genome's gene assignments is listed here.

## Reactions
  5'-Phosphoribosylglycinamide => 5'-Phosphoribosyl-N-formylglycinamide. Formate + ATP + 5'-Phosphoribosylglycinamide <=> ADP + Orthophosphate + 5'-Phosphoribosyl-N-formylglycinamide (R06974, EC 6.3.1.21). Catalysed by phosphoribosylglycinamide formyltransferase 2: purT (C0638_18880).
  5-Carboxyamino-1-(5-phospho-D-ribosyl)imidazole <=> 1-(5-Phospho-D-ribosyl)-5-amino-4-imidazolecarboxylate (R07405, EC 5.4.99.18). Catalysed by 5-(carboxyamino)imidazole ribonucleotide mutase: purE (C0638_03715).
  1-(5'-Phosphoribosyl)-5-amino-4-(N-succinocarboxamide)-imidazole <=> 1-(5'-Phosphoribosyl)-5-amino-4-imidazolecarboxamide. 1-(5'-Phosphoribosyl)-5-amino-4-(N-succinocarboxamide)-imidazole <=> Fumarate + 1-(5'-Phosphoribosyl)-5-amino-4-imidazolecarboxamide (R04559, EC 4.3.2.2). Catalysed by adenylosuccinate lyase: C0638_03705.
  1-(5'-Phosphoribosyl)-5-amino-4-imidazolecarboxamide => 1-(5'-Phosphoribosyl)-5-formamido-4-imidazolecarboxamide. 10-Formyltetrahydrofolate + 1-(5'-Phosphoribosyl)-5-amino-4-imidazolecarboxamide <=> Tetrahydrofolate + 1-(5'-Phosphoribosyl)-5-formamido-4-imidazolecarboxamide (R04560, EC 2.1.2.3). Catalysed by phosphoribosylaminoimidazolecarboxamide formyltransferase / IMP cyclohydrolase: purH (C0638_03655).
  1-(5'-Phosphoribosyl)-5-formamido-4-imidazolecarboxamide <=> IMP. IMP + H2O <=> 1-(5'-Phosphoribosyl)-5-formamido-4-imidazolecarboxamide (R01127, EC 3.5.4.10). Catalysed by phosphoribosylaminoimidazolecarboxamide formyltransferase / IMP cyclohydrolase: purH.
  Inosine <=> Hypoxanthine. Inosine + Orthophosphate <=> Hypoxanthine + alpha-D-Ribose 1-phosphate (R01863, EC 2.4.2.1). Catalysed by purine-nucleoside phosphorylase: deoD (C0638_11675).
  N6-(1,2-Dicarboxyethyl)-AMP => AMP. N6-(1,2-Dicarboxyethyl)-AMP <=> Fumarate + AMP (R01083, EC 4.3.2.2). Catalysed by adenylosuccinate lyase: C0638_03705.
  GMP <=> GDP. ATP + GMP <=> ADP + GDP (R00332, EC 2.7.4.8). Catalysed by guanylate kinase: C0638_17585.
  Guanosine <=> Guanine. Guanosine + Orthophosphate <=> Guanine + alpha-D-Ribose 1-phosphate (R02147, EC 2.4.2.1). Catalysed by purine-nucleoside phosphorylase: deoD.
  Hypoxanthine => IMP. IMP + Diphosphate <=> Hypoxanthine + 5-Phospho-alpha-D-ribose 1-diphosphate (R01132, EC 2.4.2.8). Catalysed by hypoxanthine phosphoribosyltransferase: hpt (C0638_07465).
  Adenine <=> Deoxyadenosine. Deoxyadenosine + Orthophosphate <=> Adenine + 2-Deoxy-D-ribose 1-phosphate (R02557, EC 2.4.2.1). Catalysed by purine-nucleoside phosphorylase: deoD.
  Deoxyinosine <=> Hypoxanthine. Deoxyinosine + Orthophosphate <=> Hypoxanthine + 2-Deoxy-D-ribose 1-phosphate (R02748, EC 2.4.2.1). Catalysed by purine-nucleoside phosphorylase: deoD.
  Adenosine <=> Adenine. Adenosine + Orthophosphate <=> Adenine + alpha-D-Ribose 1-phosphate (R01561, EC 2.4.2.1). Catalysed by purine-nucleoside phosphorylase: deoD.
  Xanthine => Xanthosine 5'-phosphate. Xanthosine 5'-phosphate + Diphosphate <=> Xanthine + 5-Phospho-alpha-D-ribose 1-diphosphate (R02142, EC 2.4.2.22, 2.4.2.8). Catalysed by hypoxanthine phosphoribosyltransferase: hpt; xanthine phosphoribosyltransferase: C0638_24050.
  Xanthosine <=> Xanthine. Xanthosine + Orthophosphate <=> Xanthine + alpha-D-Ribose 1-phosphate (R02297, EC 2.4.2.1). Catalysed by purine-nucleoside phosphorylase: deoD.
  Allantoate => (S)-Ureidoglycine. Allantoate + H2O <=> (S)-Ureidoglycine + Ammonia + CO2 (R02423, EC 3.5.3.9). Catalysed by allantoate deiminase: C0638_22030.
  ATP => dATP. ATP + Formate <=> dATP + CO2 + H2O (R11634, EC 1.1.98.6). Catalysed by ribonucleoside-triphosphate reductase (formate): nrdD (C0638_09445).
  Guanine => GMP. GMP + Diphosphate <=> Guanine + 5-Phospho-alpha-D-ribose 1-diphosphate (R01229, EC 2.4.2.22, 2.4.2.8). Catalysed by hypoxanthine phosphoribosyltransferase: hpt; xanthine phosphoribosyltransferase: C0638_24050.
  dGMP <=> dGDP. ATP + dGMP <=> ADP + dGDP (R02090, EC 2.7.4.8). Catalysed by guanylate kinase: C0638_17585.
  N6-Succino-2-amino-2'-deoxyadenylate => dZMP. N6-Succino-2-amino-2'-deoxyadenylate <=> dZMP + Fumarate (R12851, EC 4.3.2.2). Catalysed by adenylosuccinate lyase: C0638_03705.
  dZMP => dZDP. dZMP + ATP <=> dZDP + ADP (R12852, EC 2.7.4.8). Catalysed by guanylate kinase: C0638_17585.
  Deoxyguanosine <=> Guanine. Deoxyguanosine + Orthophosphate <=> Guanine + 2-Deoxy-D-ribose 1-phosphate (R01969, EC 2.4.2.1). Catalysed by purine-nucleoside phosphorylase: deoD.
  GTP => Guanosine 3'-diphosphate 5'-triphosphate. ATP + GTP <=> AMP + Guanosine 3'-diphosphate 5'-triphosphate (R00429, EC 2.7.6.5). Catalysed by GTP diphosphokinase / guanosine-3',5'-bis(diphosphate) 3'-diphosphatase: C0638_14330.
  Guanosine 3',5'-bis(diphosphate) <=> GDP. Guanosine 3',5'-bis(diphosphate) + H2O <=> GDP + Diphosphate (R00336, EC 3.1.7.2). Catalysed by GTP diphosphokinase / guanosine-3',5'-bis(diphosphate) 3'-diphosphatase: C0638_14330.
  GTP => dGTP. GTP + Formate <=> dGTP + CO2 + H2O (R11633, EC 1.1.98.6). Catalysed by ribonucleoside-triphosphate reductase (formate): nrdD.
  ADP-ribose => D-Ribose 5-phosphate. ADP-ribose + H2O <=> AMP + D-Ribose 5-phosphate (R01054, EC 3.6.1.13, 3.6.1.-). Catalysed by ADP-ribose diphosphatase: C0638_18115.
  alpha-D-Ribose 1-phosphate <=> D-Ribose 5-phosphate (R01057, EC 5.4.2.7). Catalysed by phosphopentomutase: deoB (C0638_11670).
  Sulfate => Adenylyl sulfate. ATP + Sulfate <=> Diphosphate + Adenylyl sulfate (R00529, EC 2.7.7.4). Catalysed by sulfate adenylyltransferase: sat (C0638_11075).
  Adenylyl sulfate => 3'-Phosphoadenylyl sulfate. ATP + Adenylyl sulfate <=> ADP + 3'-Phosphoadenylyl sulfate (R00509, EC 2.7.1.25). Catalysed by adenylylsulfate kinase: cysC (C0638_20100).

Name of this pathway: Purine metabolism - Paenibacillus sp. lzh-N1
KEGG pathway plzh00230
Class: Metabolism > Nucleotide metabolism

## Modules complete in this genome
  De novo purine biosynthesis, PRPP + glutamine => IMP (M00048)
  Adenine ribonucleotide biosynthesis, IMP => ADP,ATP (M00049)
